A KEGG organism pathway
Organism: Methanococcus maripaludis S2 (Prokaryotes > Archaea > Methanobacteriota > Methanococcus)
Derived from the reference map by orthology, which does not show that the pathway is active here.

Reaction sequence 1
(1) CO2 => Formylmethanofuran. Formylmethanofuran + 2 Oxidized ferredoxin + H2O <=> Methanofuran + 2 Reduced ferredoxin + CO2 + 2 H+ (R03015, EC 1.2.7.12). Catalysed by formylmethanofuran dehydrogenase subunit A: fwdA (MMP1248), fmdA (MMP0509); formylmethanofuran dehydrogenase subunit B: fmdB (MMP0511), fmdB (MMP0512), fwdB (MMP1691); formylmethanofuran dehydrogenase subunit C: fwdC (MMP1249), fmdC (MMP0510); formylmethanofuran dehydrogenase subunit D: fwdD (MMP1247); 4Fe-4S ferredoxin: fwdH (MMP1244); 4Fe-4S ferredoxin: fwdF (MMP1245); 4Fe-4S ferredoxin: fwdG (MMP1246); formylmethanofuran dehydrogenase subunit E: fmdE (MMP0508), fmdE (MMP0200), MMP0965.
(2) Formylmethanofuran => 5-Formyl-5,6,7,8-tetrahydromethanopterin. Formylmethanofuran + 5,6,7,8-Tetrahydromethanopterin <=> Methanofuran + 5-Formyl-5,6,7,8-tetrahydromethanopterin (R03390, EC 2.3.1.101). Catalysed by formylmethanofuran--tetrahydromethanopterin N-formyltransferase: ftr (MMP1609).
(3) 5-Formyl-5,6,7,8-tetrahydromethanopterin <=> 5,10-Methenyltetrahydromethanopterin. 5,10-Methenyltetrahydromethanopterin + H2O <=> 5-Formyl-5,6,7,8-tetrahydromethanopterin + H+ (R03464, EC 3.5.4.27). Catalysed by methenyltetrahydromethanopterin cyclohydrolase: mch (MMP1191).
(4) 5,10-Methenyltetrahydromethanopterin => 5,10-Methylenetetrahydromethanopterin. 5,10-Methylenetetrahydromethanopterin + Coenzyme F420 + H+ <=> 5,10-Methenyltetrahydromethanopterin + Reduced coenzyme F420 (R04456, EC 1.5.98.1). Catalysed by methylenetetrahydromethanopterin dehydrogenase: mtd (MMP0372). Alternatively: 5,10-Methenyltetrahydromethanopterin + Hydrogen <=> 5,10-Methylenetetrahydromethanopterin + H+ (R04455, EC 1.12.98.2). Catalysed by 5,10-methenyltetrahydromethanopterin hydrogenase: hmd (MMP0127).
(5) 5,10-Methylenetetrahydromethanopterin => 5-Methyl-5,6,7,8-tetrahydromethanopterin. 5,10-Methylenetetrahydromethanopterin + Reduced coenzyme F420 <=> 5-Methyl-5,6,7,8-tetrahydromethanopterin + Coenzyme F420 (R04464, EC 1.5.98.2). Catalysed by 5,10-methylenetetrahydromethanopterin reductase: mer (MMP0058).
(6) 5-Methyl-5,6,7,8-tetrahydromethanopterin + Coenzyme M <=> 2-(Methylthio)ethanesulfonate. 5-Methyl-5,6,7,8-tetrahydromethanopterin + Coenzyme M + 2 Sodium cation(side 1) <=> 5,6,7,8-Tetrahydromethanopterin + 2-(Methylthio)ethanesulfonate + 2 Sodium cation(side 2) (R04347, EC 7.2.1.4). Catalysed by tetrahydromethanopterin S-methyltransferase subunit A: mtrA (MMP1564), or900 (MMP1565); tetrahydromethanopterin S-methyltransferase subunit B: mtrB (MMP1563); tetrahydromethanopterin S-methyltransferase subunit C: mtrC (MMP1562); tetrahydromethanopterin S-methyltransferase subunit D: mtrD (MMP1561); tetrahydromethanopterin S-methyltransferase subunit E: mtrE (MMP1560); tetrahydromethanopterin S-methyltransferase subunit G: mtrG (MMP1566); tetrahydromethanopterin S-methyltransferase subunit H: mtrH (MMP1567).
(7) 2-(Methylthio)ethanesulfonate + Coenzyme B => Methane + Coenzyme M 7-mercaptoheptanoylthreonine-phosphate heterodisulfide. Coenzyme B + 2-(Methylthio)ethanesulfonate <=> Coenzyme M 7-mercaptoheptanoylthreonine-phosphate heterodisulfide + Methane (R04541, EC 2.8.4.1). Catalysed by methyl-coenzyme M reductase alpha subunit: mcrA (MMP1559); methyl-coenzyme M reductase beta subunit: mcrB (MMP1555); methyl-coenzyme M reductase gamma subunit: mcrG (MMP1558).
(8) Coenzyme M 7-mercaptoheptanoylthreonine-phosphate heterodisulfide => Coenzyme B + Coenzyme M. Coenzyme B + Coenzyme M + 2 Oxidized ferredoxin <=> Coenzyme M 7-mercaptoheptanoylthreonine-phosphate heterodisulfide + 2 Reduced ferredoxin + 2 H+ (R11931, EC 1.8.7.3). Catalysed by heterodisulfide reductase subunit A2: hdrA (MMP0825), hdrA (MMP1697); heterodisulfide reductase subunit B2: hdrB2 (MMP1053), hdrB1 (MMP1155); heterodisulfide reductase subunit C2: hdrC2 (MMP1054), hdrC1 (MMP1154). Alternatively: Coenzyme B + Coenzyme M + 2 Coenzyme F420 + 2 Reduced ferredoxin + 2 H+ <=> Coenzyme M 7-mercaptoheptanoylthreonine-phosphate heterodisulfide + 2 Reduced coenzyme F420 + 2 Oxidized ferredoxin (R11928, EC 1.8.98.4). Catalysed by heterodisulfide reductase subunit A2: hdrA; heterodisulfide reductase subunit B2: hdrB2, hdrB1; heterodisulfide reductase subunit C2: hdrC2, hdrC1. Alternatively: Coenzyme B + Coenzyme M + 2 Reduced ferredoxin + 2 H+ <=> Coenzyme M 7-mercaptoheptanoylthreonine-phosphate heterodisulfide + 2 Oxidized ferredoxin + 2 Hydrogen (R11943, EC 1.8.98.5). Catalysed by heterodisulfide reductase subunit A2: hdrA; heterodisulfide reductase subunit B2: hdrB2, hdrB1; heterodisulfide reductase subunit C2: hdrC2, hdrC1; F420-non-reducing hydrogenase large subunit: vhuA (MMP1694), vhcA (MMP0823); F420-non-reducing hydrogenase iron-sulfur subunit: vhuD (MMP1696), vhcD (MMP0821); F420-non-reducing hydrogenase small subunit: vhcG (MMP0822), vhuG (MMP1695). Alternatively: Coenzyme B + Coenzyme M + 2 Reduced ferredoxin + 2 CO2 + 2 H+ <=> Coenzyme M 7-mercaptoheptanoylthreonine-phosphate heterodisulfide + 2 Oxidized ferredoxin + 2 Formate (R11944, EC 1.8.98.6). Catalysed by formate dehydrogenase (coenzyme F420) beta subunit: fdhB (MMP1297), fdhB (MMP0139); heterodisulfide reductase subunit A2: hdrA; heterodisulfide reductase subunit B2: hdrB2, hdrB1; heterodisulfide reductase subunit C2: hdrC2, hdrC1; F420-non-reducing hydrogenase iron-sulfur subunit: vhuD, vhcD; formate dehydrogenase (coenzyme F420) alpha subunit: fdhA (MMP0138), fdhA (MMP1298).

Reaction sequence 2 (genes listed for only part of it)
(1) Acetate <=> Acetyl phosphate. Reaction R00315. No gene is listed for this step.
(2) Acetyl phosphate <=> Acetyl-CoA. Reaction R00230. No gene is listed for this step.
* Alternative to steps 1-2: Acetate <=> Acetyl-CoA. ATP + Acetate + CoA <=> AMP + Diphosphate + Acetyl-CoA (R00235, EC 6.2.1.1). Catalysed by acetyl-CoA synthetase: acsA (MMP0148), MMP1274.
(3) Acetyl-CoA => 5-Methyl-5,6,7,8-tetrahydromethanopterin. Acetyl-CoA + 5,6,7,8-Tetrahydromethanopterin <=> CoA + 5-Methyl-5,6,7,8-tetrahydromethanopterin + CO (R09096). Catalysed by acetyl-CoA decarbonylase/synthase, CODH/ACS complex subunit beta: cdhB (MMP0983); acetyl-CoA decarbonylase/synthase, CODH/ACS complex subunit delta: cdhD (MMP0981); acetyl-CoA decarbonylase/synthase, CODH/ACS complex subunit gamma: cdh (MMP0980).
(4) 5-Methyl-5,6,7,8-tetrahydromethanopterin + Coenzyme M <=> 2-(Methylthio)ethanesulfonate. Reaction R04347 (mtrA, or900, mtrB, mtrC, mtrD, mtrE, mtrG, mtrH), as in step 6 of reaction sequence 1.
(5) 2-(Methylthio)ethanesulfonate + Coenzyme B => Methane + Coenzyme M 7-mercaptoheptanoylthreonine-phosphate heterodisulfide. Reaction R04541 (mcrA, mcrB, mcrG), as in step 7 of reaction sequence 1.
(6) Coenzyme M 7-mercaptoheptanoylthreonine-phosphate heterodisulfide => Coenzyme B + Coenzyme M. Reaction R11931 (hdrA, hdrB2, hdrB1, hdrC2, hdrC1), as in step 8 of reaction sequence 1. Alternatively: Reaction R11928 (hdrA, hdrB2, hdrB1, hdrC2, hdrC1), as in step 8 of reaction sequence 1. Alternatively: Reaction R11943 (hdrA, hdrB2, hdrB1, hdrC2, hdrC1, vhuA, vhcA, vhuD, vhcD, vhcG, vhuG), as in step 8 of reaction sequence 1. Alternatively: Reaction R11944 (fdhB, hdrA, hdrB2, hdrB1, hdrC2, hdrC1, vhuD, vhcD, fdhA), as in step 8 of reaction sequence 1.

Reaction sequence 3
(1) 2-Oxoglutarate + Acetyl-CoA => (R)-2-Hydroxybutane-1,2,4-tricarboxylate. Acetyl-CoA + H2O + 2-Oxoglutarate <=> (R)-2-Hydroxybutane-1,2,4-tricarboxylate + CoA (R00271, EC 2.3.3.14). Catalysed by methanogen homocitrate synthase: aksA (MMP0153).
(2) (R)-2-Hydroxybutane-1,2,4-tricarboxylate => (Z)-But-1-ene-1,2,4-tricarboxylate. (R)-2-Hydroxybutane-1,2,4-tricarboxylate <=> (Z)-But-1-ene-1,2,4-tricarboxylate + H2O (R03444, EC 4.2.1.114). Catalysed by methanogen homoaconitase large subunit: MMP1480; methanogen homoaconitase small subunit: MMP0381.
(3) (Z)-But-1-ene-1,2,4-tricarboxylate => Homoisocitrate. Homoisocitrate <=> (Z)-But-1-ene-1,2,4-tricarboxylate + H2O (R04371, EC 4.2.1.114). Catalysed by methanogen homoaconitase large subunit: MMP1480; methanogen homoaconitase small subunit: MMP0381.
* Alternative to steps 2-3: (R)-2-Hydroxybutane-1,2,4-tricarboxylate <=> Homoisocitrate (R09720, EC 4.2.1.114). Catalysed by methanogen homoaconitase large subunit: MMP1480; methanogen homoaconitase small subunit: MMP0381.
(4) Homoisocitrate => 2-Oxoadipate. Homoisocitrate + NAD+ <=> 2-Oxoadipate + CO2 + NADH + H+ (R01934, EC 1.1.1.87). Catalysed by methanogen homoisocitrate dehydrogenase: aksF (MMP0880).
(5) 2-Oxoadipate + Acetyl-CoA => (R)-(Homo)2-citrate. 2-Oxoadipate + Acetyl-CoA + H2O <=> (R)-(Homo)2-citrate + CoA (R08331, EC 2.3.3.-). Catalysed by methanogen homocitrate synthase: aksA.
(6) (R)-(Homo)2-citrate => cis-(Homo)2-aconitate. (R)-(Homo)2-citrate <=> cis-(Homo)2-aconitate + H2O (R10392, EC 4.2.1.114). Catalysed by methanogen homoaconitase large subunit: MMP1480; methanogen homoaconitase small subunit: MMP0381.
(7) cis-(Homo)2-aconitate => (-)-threo-Iso(homo)2-citrate. cis-(Homo)2-aconitate + H2O <=> (-)-threo-Iso(homo)2-citrate (R10393, EC 4.2.1.114). Catalysed by methanogen homoaconitase large subunit: MMP1480; methanogen homoaconitase small subunit: MMP0381.
* Alternative to steps 6-7: (R)-(Homo)2-citrate <=> (-)-threo-Iso(homo)2-citrate (R10391, EC 4.2.1.114). Catalysed by methanogen homoaconitase large subunit: MMP1480; methanogen homoaconitase small subunit: MMP0381.
(8) (-)-threo-Iso(homo)2-citrate => 2-Oxopimelate. (-)-threo-Iso(homo)2-citrate + NAD+ <=> 2-Oxopimelate + CO2 + NADH + H+ (R08214, EC 1.1.1.-). Catalysed by methanogen homoisocitrate dehydrogenase: aksF.
(9) 2-Oxopimelate + Acetyl-CoA => (R)-(Homo)3-citrate. 2-Oxopimelate + Acetyl-CoA + H2O <=> (R)-(Homo)3-citrate + CoA (R08332, EC 2.3.3.-). Catalysed by methanogen homocitrate synthase: aksA.
(10) (R)-(Homo)3-citrate => cis-(Homo)3-aconitate. (R)-(Homo)3-citrate <=> cis-(Homo)3-aconitate + H2O (R10395, EC 4.2.1.114). Catalysed by methanogen homoaconitase large subunit: MMP1480; methanogen homoaconitase small subunit: MMP0381.
(11) cis-(Homo)3-aconitate => (-)-threo-Iso(homo)3-citrate. cis-(Homo)3-aconitate + H2O <=> (-)-threo-Iso(homo)3-citrate (R10396, EC 4.2.1.114). Catalysed by methanogen homoaconitase large subunit: MMP1480; methanogen homoaconitase small subunit: MMP0381.
* Alternative to steps 10-11: (R)-(Homo)3-citrate <=> (-)-threo-Iso(homo)3-citrate (R10394, EC 4.2.1.114). Catalysed by methanogen homoaconitase large subunit: MMP1480; methanogen homoaconitase small subunit: MMP0381.
(12) (-)-threo-Iso(homo)3-citrate => 2-Oxosuberate. (-)-threo-Iso(homo)3-citrate + NAD+ <=> 2-Oxosuberate + CO2 + NADH + H+ (R08215, EC 1.1.1.-). Catalysed by methanogen homoisocitrate dehydrogenase: aksF.

Reaction sequence 4
(1) 5-Amino-6-(1-D-ribitylamino)uracil => 5-Amino-5-(4-hydroxybenzyl)-6-(D-ribitylimino)-5,6-dihydrouracil. 5-Amino-6-(1-D-ribitylamino)uracil + L-Tyrosine + S-Adenosyl-L-methionine <=> 5-Amino-5-(4-hydroxybenzyl)-6-(D-ribitylimino)-5,6-dihydrouracil + Iminoglycine + L-Methionine + 5'-Deoxyadenosine (R12161, EC 2.5.1.147). Catalysed by 5-amino-6-(D-ribitylamino)uracil---L-tyrosine 4-hydroxyphenyl transferase: cofH (MMP0056), cofH (MMP0057).
(2) 5-Amino-5-(4-hydroxybenzyl)-6-(D-ribitylimino)-5,6-dihydrouracil => 7,8-Didemethyl-8-hydroxy-5-deazariboflavin. 5-Amino-5-(4-hydroxybenzyl)-6-(D-ribitylimino)-5,6-dihydrouracil + S-Adenosyl-L-methionine <=> 7,8-Didemethyl-8-hydroxy-5-deazariboflavin + Ammonia + L-Methionine + 5'-Deoxyadenosine (R12162, EC 4.3.1.32). Catalysed by 7,8-didemethyl-8-hydroxy-5-deazariboflavin synthase: cofG (MMP0876).
(3) New starting compound: (2S)-2-Phospholactate => (2S)-Lactyl-2-diphospho-5'-guanosine. (2S)-2-Phospholactate + GTP <=> (2S)-Lactyl-2-diphospho-5'-guanosine + Diphosphate (R09397, EC 2.7.7.68). Catalysed by 2-phospho-L-lactate/phosphoenolpyruvate guanylyltransferase: MMP0117.
(4) (2S)-Lactyl-2-diphospho-5'-guanosine + 7,8-Didemethyl-8-hydroxy-5-deazariboflavin => Coenzyme F420-0. 7,8-Didemethyl-8-hydroxy-5-deazariboflavin + (2S)-Lactyl-2-diphospho-5'-guanosine <=> Coenzyme F420-0 + GMP (R09398, EC 2.7.8.28). Catalysed by LPPG:FO 2-phospho-L-lactate transferase: cofD (MMP0404).
(5) Coenzyme F420-0 => Coenzyme F420-1. Coenzyme F420-0 + GTP + L-Glutamate <=> Coenzyme F420-1 + GDP + Orthophosphate (R09399, EC 6.3.2.31). Catalysed by coenzyme F420-0:L-glutamate ligase / coenzyme F420-1:gamma-L-glutamate ligase: cofE (MMP0937).
(6) Coenzyme F420-1 => Coenzyme F420. Coenzyme F420-1 + GTP + L-Glutamate <=> Coenzyme F420 + GDP + Orthophosphate (R09400, EC 6.3.2.34). Catalysed by coenzyme F420-0:L-glutamate ligase / coenzyme F420-1:gamma-L-glutamate ligase: cofE.

Reaction sequence 5 (genes listed for only part of it)
(1) Phosphoenolpyruvate => (2R)-O-Phospho-3-sulfolactate. (2R)-O-Phospho-3-sulfolactate <=> Sulfite + Phosphoenolpyruvate (R07476, EC 4.4.1.19). Catalysed by phosphosulfolactate synthase: comA (MMP0273).
(2) (2R)-O-Phospho-3-sulfolactate => (2R)-3-Sulfolactate. (2R)-O-Phospho-3-sulfolactate + H2O <=> (2R)-3-Sulfolactate + Orthophosphate (R05789, EC 3.1.3.71). Catalysed by 2-phosphosulfolactate phosphatase: comB (MMP0161).
(3) (2R)-3-Sulfolactate => 3-Sulfopyruvate. (2R)-3-Sulfolactate + NAD+ <=> 3-Sulfopyruvate + NADH + H+ (R07136, EC 1.1.1.337, 1.1.1.37). Catalysed by malate dehydrogenase: mdh (MMP0645); L-2-hydroxycarboxylate dehydrogenase (NAD+): comC (MMP1133).
(4) 3-Sulfopyruvate => Sulfoacetaldehyde. 3-Sulfopyruvate <=> Sulfoacetaldehyde + CO2 (R05774, EC 4.1.1.79). Catalysed by sulfopyruvate decarboxylase subunit alpha: comD (MMP0411); sulfopyruvate decarboxylase subunit beta: comE (MMP1689).
(5) Sulfoacetaldehyde => Coenzyme M. Reaction R09153. No gene is listed for this step.

Reaction sequence 6
(1) CO2 <=> CO. CO + H2O + 2 Oxidized ferredoxin <=> CO2 + 2 Reduced ferredoxin + 2 H+ (R07157, EC 1.2.7.4). Catalysed by anaerobic carbon-monoxide dehydrogenase, CODH/ACS complex subunit alpha: cdhA (MMP0985); anaerobic carbon-monoxide dehydrogenase, CODH/ACS complex subunit epsilon: cdh (MMP0984); anaerobic carbon-monoxide dehydrogenase iron sulfur subunit: porF (MMP1502), porE (MMP1503).
(2) CO => Acetyl-CoA. Reaction R09096 (cdhB, cdhD, cdh), as in step 3 of reaction sequence 2. Alternatively: Acetyl-CoA + Tetrahydrosarcinapterin <=> CoA + 5-Methyl-H4SPT + CO (R10219). Catalysed by acetyl-CoA decarbonylase/synthase, CODH/ACS complex subunit beta: cdhB; acetyl-CoA decarbonylase/synthase, CODH/ACS complex subunit delta: cdhD; acetyl-CoA decarbonylase/synthase, CODH/ACS complex subunit gamma: cdh.

Reaction sequence 7 (genes listed for only part of it)
(1) D-Glyceraldehyde 3-phosphate => (5-Formylfuran-3-yl)methyl phosphate. (5-Formylfuran-3-yl)methyl phosphate + Orthophosphate + 2 H2O <=> 2 D-Glyceraldehyde 3-phosphate (R10935, EC 4.2.3.153). Catalysed by (5-formylfuran-3-yl)methyl phosphate synthase: MMP0708.
(2) (5-Formylfuran-3-yl)methyl phosphate => [5-(Aminomethyl)furan-3-yl]methyl phosphate. Reaction R11038. No gene is listed for this step.
(3) [5-(Aminomethyl)furan-3-yl]methyl phosphate => [5-(Aminomethyl)furan-3-yl]methyl diphosphate. [5-(Aminomethyl)furan-3-yl]methyl phosphate + ATP <=> [5-(Aminomethyl)furan-3-yl]methyl diphosphate + ADP (R11039, EC 2.7.4.31). Catalysed by 5-(aminomethyl)-3-furanmethanol phosphate kinase: MMP1399.
(4) New starting compound: L-Tyrosine => Tyramine. L-Tyrosine <=> Tyramine + CO2 (R00736, EC 4.1.1.25). Catalysed by tyrosine decarboxylase / aspartate 1-decarboxylase: MMP0131.
(5) Tyramine => gamma-Glutamyltyramine. ATP + Tyramine + L-Glutamate <=> ADP + Orthophosphate + gamma-Glutamyltyramine (R10902, EC 6.3.4.24). Catalysed by tyramine---L-glutamate ligase: MMP0564.
(6) [5-(Aminomethyl)furan-3-yl]methyl diphosphate + gamma-Glutamyltyramine => (4-{4-[2-(gamma-L-Glutamylamino)ethyl]phenoxymethyl}furan-2-yl)methanamine. [5-(Aminomethyl)furan-3-yl]methyl diphosphate + gamma-Glutamyltyramine <=> (4-{4-[2-(gamma-L-Glutamylamino)ethyl]phenoxymethyl}furan-2-yl)methanamine + Diphosphate (R11040, EC 2.5.1.131). Catalysed by (4-(4-[2-(gamma-L-glutamylamino)ethyl]phenoxymethyl)furan-2-yl)methanamine synthase: MMP0072.

Reaction sequence 8 (genes listed for only part of it)
(1) 3-Phospho-D-glycerate => 3-Phosphonooxypyruvate. 3-Phospho-D-glycerate + NAD+ <=> 3-Phosphonooxypyruvate + NADH + H+ (R01513, EC 1.1.1.95). Catalysed by D-3-phosphoglycerate dehydrogenase / 2-oxoglutarate reductase: serA (MMP1588).
(2) 3-Phosphonooxypyruvate => O-Phospho-L-serine. Reaction R04173. No gene is listed for this step.
(3) O-Phospho-L-serine => L-Serine. O-Phospho-L-serine + H2O <=> L-Serine + Orthophosphate (R00582, EC 3.1.3.3). Catalysed by phosphoserine phosphatase: serB (MMP0541).

Further reactions
* Hydroxypyruvate => D-Glycerate. D-Glycerate + NAD+ <=> Hydroxypyruvate + NADH + H+ (R01388, EC 1.1.1.29). Catalysed by glycerate dehydrogenase: MMP0870.
* 2-Phospho-D-glycerate <=> Phosphoenolpyruvate. 2-Phospho-D-glycerate <=> Phosphoenolpyruvate + H2O (R00658, EC 4.2.1.11). Catalysed by enolase 1/2/3: eno (MMP0396).
* Oxaloacetate => (S)-Malate. (S)-Malate + NAD+ <=> Oxaloacetate + NADH + H+ (R00342, EC 1.1.1.37). Catalysed by malate dehydrogenase: mdh.
* Dimethylamine => 2-(Methylthio)ethanesulfonate. Dimethylamine + Coenzyme M <=> 2-(Methylthio)ethanesulfonate + Methylamine (R09999, EC 2.1.1.247, 2.1.1.249). Catalysed by dimethylamine corrinoid protein: mtbC (MMP1151), MMP0829.
* Glycerone phosphate <=> D-Fructose 1,6-bisphosphate. D-Fructose 1,6-bisphosphate <=> Glycerone phosphate + D-Glyceraldehyde 3-phosphate (R01068, EC 4.1.2.13). Catalysed by fructose 1,6-bisphosphate aldolase/phosphatase: MMP0317; fructose-bisphosphate aldolase / 6-deoxy-5-ketofructose 1-phosphate synthase: MMP0293; fructose-bisphosphate aldolase / 2-amino-3,7-dideoxy-D-threo-hept-6-ulosonate synthase: MMP0686.
* D-Fructose 1,6-bisphosphate => D-Fructose 6-phosphate. D-Fructose 1,6-bisphosphate + H2O <=> D-Fructose 6-phosphate + Orthophosphate (R00762, EC 3.1.3.11). Catalysed by fructose 1,6-bisphosphate aldolase/phosphatase: MMP0317.
* D-Ribulose 5-phosphate + Formaldehyde <=> D-arabino-Hex-3-ulose 6-phosphate (R05338, EC 4.1.2.43). Catalysed by 3-hexulose-6-phosphate synthase / 6-phospho-3-hexuloisomerase: MMP1270.
* D-arabino-Hex-3-ulose 6-phosphate <=> D-Fructose 6-phosphate (R05339, EC 5.3.1.27). Catalysed by 3-hexulose-6-phosphate synthase / 6-phospho-3-hexuloisomerase: MMP1270.
* 2-Phospho-D-glycerate <=> 3-Phospho-D-glycerate (R01518, EC 5.4.2.12). Catalysed by 2,3-bisphosphoglycerate-independent phosphoglycerate mutase: MMP0112, MMP1439, MMP0598.
* Phosphoenolpyruvate => Enolpyruvoyl-2-diphospho-5'-guanosine. Phosphoenolpyruvate + GTP <=> Enolpyruvoyl-2-diphospho-5'-guanosine + Diphosphate (R12646, EC 2.7.7.105). Catalysed by 2-phospho-L-lactate/phosphoenolpyruvate guanylyltransferase: MMP0117.
* Enolpyruvoyl-2-diphospho-5'-guanosine + 7,8-Didemethyl-8-hydroxy-5-deazariboflavin => Dehydro coenzyme F420-0. Enolpyruvoyl-2-diphospho-5'-guanosine + 7,8-Didemethyl-8-hydroxy-5-deazariboflavin <=> GMP + Dehydro coenzyme F420-0 (R12648, EC 2.7.8.28). Catalysed by LPPG:FO 2-phospho-L-lactate transferase: cofD.
* Formate => CO2. Formate + Coenzyme F420 <=> CO2 + Reduced coenzyme F420 (R10797, EC 1.17.98.3). Catalysed by formate dehydrogenase (coenzyme F420) beta subunit: fdhB; formate dehydrogenase (coenzyme F420) alpha subunit: fdhA.
* Formylmethanofuran => Formate. Formylmethanofuran + H2O <=> Formate + Methanofuran (R08060, EC 1.2.7.12). Catalysed by formylmethanofuran dehydrogenase subunit A: fwdA, fmdA; formylmethanofuran dehydrogenase subunit B: fmdB, fwdB; formylmethanofuran dehydrogenase subunit C: fwdC, fmdC; formylmethanofuran dehydrogenase subunit D: fwdD; 4Fe-4S ferredoxin: fwdH; 4Fe-4S ferredoxin: fwdF; 4Fe-4S ferredoxin: fwdG; formylmethanofuran dehydrogenase subunit E: fmdE, MMP0965.
* Links Coenzyme M + 5-Methyl-H4SPT and 2-(Methylthio)ethanesulfonate + Tetrahydrosarcinapterin. 5-Methyl-H4SPT + Coenzyme M + 2 Sodium cation(side 1) <=> Tetrahydrosarcinapterin + 2-(Methylthio)ethanesulfonate + 2 Sodium cation(side 2) (R12291, EC 7.2.1.4). Catalysed by tetrahydromethanopterin S-methyltransferase subunit A: mtrA, or900; tetrahydromethanopterin S-methyltransferase subunit B: mtrB; tetrahydromethanopterin S-methyltransferase subunit C: mtrC; tetrahydromethanopterin S-methyltransferase subunit D: mtrD; tetrahydromethanopterin S-methyltransferase subunit E: mtrE; tetrahydromethanopterin S-methyltransferase subunit G: mtrG; tetrahydromethanopterin S-methyltransferase subunit H: mtrH.
* Acetyl-CoA => Pyruvate. 2 Reduced ferredoxin + Acetyl-CoA + CO2 + 2 H+ <=> 2 Oxidized ferredoxin + Pyruvate + CoA (R01196, EC 1.2.7.1). Catalysed by pyruvate ferredoxin oxidoreductase alpha subunit: porA (MMP1505); pyruvate ferredoxin oxidoreductase beta subunit: porB (MMP1504); pyruvate ferredoxin oxidoreductase delta subunit: porD (MMP1506); pyruvate ferredoxin oxidoreductase gamma subunit: porC (MMP1507).
* Pyruvate => Phosphoenolpyruvate. ATP + Pyruvate + H2O <=> AMP + Phosphoenolpyruvate + Orthophosphate (R00199, EC 2.7.9.2). Catalysed by pyruvate, water dikinase: ppsA (MMP1094).
* Coenzyme F420 => Reduced coenzyme F420. Coenzyme F420 + Hydrogen <=> Reduced coenzyme F420 (R03025, EC 1.12.98.1). Catalysed by coenzyme F420 hydrogenase subunit alpha: frcA (MMP0820), fruA (MMP1382); coenzyme F420 hydrogenase subunit beta: frcB (MMP0817), fruB (MMP1385), MMP0083; coenzyme F420 hydrogenase subunit delta: fruD (MMP1383), MMP1337, frcD (MMP0819); coenzyme F420 hydrogenase subunit gamma: frcG (MMP0818), fruG (MMP1384).
* Coenzyme F420 => Coenzyme F420-3. ATP + Coenzyme F420 + L-Glutamate <=> ADP + Coenzyme F420-3 + Orthophosphate (R09401, EC 6.3.2.32). Catalysed by gamma-F420-2:alpha-L-glutamate ligase: cofF (MMP0170).
* D-Fructose 6-phosphate => D-Fructose 1,6-bisphosphate. ADP + D-Fructose 6-phosphate <=> AMP + D-Fructose 1,6-bisphosphate (R05805, EC 2.7.1.146). Catalysed by ADP-dependent phosphofructokinase/glucokinase: pfkC (MMP1296).

Other genes on the map
* atwA (MMP0620): methyl coenzyme M reductase, component A2 [K00400]
* MMP1630: ATP/GTP-binding site motif A (P-loop):ABC transporter:AAA ATPase [K00400]
* mcrC (MMP1557): methyl coenzyme M reductase I, protein C [K03421]
* mcrD (MMP1556): Methyl-coenzyme M reductase I, protein D [K03422]

This pathway is Methane metabolism - Methanococcus maripaludis S2.
KEGG pathway mmp00680
Class: Metabolism > Energy metabolism

Modules complete in this genome
* Coenzyme M biosynthesis (M00358)
* Methanogenesis, acetate => methane (M00357)
* F420 biosynthesis, archaea (M00378)
* Acetyl-CoA pathway, CO2 => acetyl-CoA (M00422)
* 2-Oxocarboxylic acid chain extension, 2-oxoglutarate => 2-oxoadipate => 2-oxopimelate => 2-oxosuberate (M00608)
* Methanogenesis, CO2 => methane (M00567)
